One subsystem of AGORA2 Staphylococcus epidermidis VCU125, a genome-scale metabolic model of Staphylococcus epidermidis VCU125, version 2.01: 10 reactions and 11 genes.

1. (5-Glutamyl)-peptide:amino-acid 5-glutamyltransferase, EC 2.3.2.2
   L-3-Cyanoalanine + L-glutamate + proton ⇌ gamma-Glutamyl-beta-cyanoalanine + Water  (cytosol)
   Genes: EQW00_RS02240 [WP_001832324.1]

2. (5-Glutamyl)-peptide:amino-acid 5-glutamyltransferase, EC 2.3.2.2
   L-3-Cyanoalanine + L-glutamate + 2 proton → gamma-Glutamyl-3-aminopropiononitrile + Carbon dioxide + Water  (cytosol)
   Genes: EQW00_RS02240 [WP_001832324.1]

3. Alanyl Aminopeptidase (Cys-Gly), EC 3.4.11.1, 3.4.11.2, 3.4.11.23, 3.4.13.-, 3.4.13.18
   L-cysteinylglycine + Water → L-cysteine + Glycine  (cytosol)
   Genes: (SEVCU125_RS00750 or map [WP_002457092.1]) or SEVCU125_RS06170 or SEVCU125_RS01610

4. Gamma-Glutamylcysteine Synthetase, EC 6.3.2.2
   ATP + L-cysteine + L-glutamate → ADP + gamma-L-Glutamyl-L-cysteine + proton + hydrogenphosphate  (cytosol)

5. Glutathione Synthetase, EC 6.3.2.3
   ATP + gamma-L-Glutamyl-L-cysteine + Glycine → ADP + Reduced glutathione + proton + hydrogenphosphate  (cytosol)

6. glutathione:NADP+ oxidoreductase (CoA-acylating)
   Coenzyme A + Reduced glutathione + Nicotinamide adenine dinucleotide phosphate ⇌ CoA-glutathione + Nicotinamide adenine dinucleotide phosphate - reduced  (cytosol)
   Genes: WP_002489420.1 or SEVCU125_RS03040 or WP_002438035.1

7. Glutathione: 15-HPETE oxidoreductase
   15(S)-HPETE(1-) + 2 Reduced glutathione ⇌ Oxidized glutathione + Water + (15S)-15-Hydroxy-5,8,11-cis-13-trans-eicosatetraenoate  (cytosol)
   Genes: EQW00_RS01785 [WP_002456708.1] or EQW00_RS07720 [WP_002456556.1]

8. Glutathione Peroxidase, EC 1.11.1.9
   2 Reduced glutathione + Hydrogen peroxide → Oxidized glutathione + 2 Water  (cytosol)
   Genes: (EQW00_RS07720 [WP_002456556.1] or EQW00_RS01785 [WP_002456708.1]) or (EQW00_RS01785 [WP_002456708.1] or EQW00_RS07720 [WP_002456556.1])

9. Gamma-glutamyltransferase, EC 2.3.2.2
   L-cysteinylglycine + L-glutamate → Reduced glutathione + Water  (cytosol)
   Genes: EQW00_RS02240 [WP_001832324.1]

10. trypanothione:hydroperoxide oxidoreductase
   N1,N8-Bis(glutathionyl)spermidine + Hydroperoxide ⇌ Water + ROH + Trypanothione disulfide  (cytosol)
   Genes: bcp [WP_001830449.1]

Genes: EQW00_RS02240, SEVCU125_RS00750, map, SEVCU125_RS06170, SEVCU125_RS01610, WP_002489420.1, SEVCU125_RS03040, WP_002438035.1, EQW00_RS01785, EQW00_RS07720, bcp

Subsystem: Glutathione metabolism